One subsystem of SRR9205921.asm1 (Gibbons-Lab/2021_microbiome_course_data), a genome-scale metabolic model of an organism or community that the file does not name: 4 reactions and 1 gene.
The model file names no subsystems; reactions are grouped by the subsystem or pathway that their identifiers have in BiGG, VMH, KEGG or MetaCyc, so a group may be only a fragment of its pathway.

1. Benzoate CoA ligase, EC 6.2.1.25
   ATP + Benzoate + Coenzyme A + 4 H+ -> AMP + Benzoyl-CoA + Diphosphate  (cytosol)
   Genes: k141_120_36

2. Benzoylsuccinyl-CoA thiolase
   Coenzyme A + 4 H+ + O-Succinylbenzoyl-CoA <-> Benzoyl-CoA + Succinyl-CoA  (cytosol)

3. Succinyl:4-hydroxybenzoate CoA transferase
   4-Hydroxybenzoate + Succinyl-CoA <-> 4 hydroxybenoyl CoA + Succinate  (cytosol)

4. 4-hydroxybenzoate--coenzyme A ligase, EC 6.2.1.27
   4-Hydroxybenzoate + ATP + Coenzyme A -> 4 hydroxybenoyl CoA + AMP + Diphosphate  (cytosol)
   Genes: k141_120_36

Subsystem: Aromatic Compound degradation